Glycerophospholipid metabolism in Pseudomonas aeruginosa PAO1 (part 1 of 4)
Subsystem of genome-scale metabolic model for Pseudomonas aeruginosa PAO1 (medeirosfilho1/Integration-paeruginosa), a genome-scale metabolic model of Pseudomonas aeruginosa PAO1. It holds 550 reactions and 42 genes.

reaction | equation | compartment | EC | gene rule | PMID
rxn10259: Phosphatidylglycerol synthase (iso-C170) | CMP + Diisoheptadecanoylphosphatidylglycerophosphate <-> Glycerol-3-phosphate + CDP-1,2-diisoheptadecanoylglycerol | cytosol | 2.7.8.5 | (PA2541) or (pgsA) | -
rxn00611: sn-Glycerol-3-phosphate:NAD+ 2-oxidoreductase | NAD + Glycerol-3-phosphate <-> NADH + H+ + Glycerone-phosphate | cytosol | 1.1.1.8, 1.1.1.94 | gpsA | -
rxn00612: sn-Glycerol-3-phosphate:NADP+ 2-oxidoreductase | NADPH + H+ + Glycerone-phosphate <-> NADP + Glycerol-3-phosphate | cytosol | 1.1.1.94 | gpsA | -
rxn00616: sn-Glycerol-3-phosphate:(acceptor) 2-oxidoreductase | FAD + Glycerol-3-phosphate -> Glycerone-phosphate + FADH2 | cytosol | 1.1.5.3, 1.1.99.5 | (PA3025) or (glpD) | -
rxn10260: anteisoheptadecanoyl-CDPdiacylglycerol:sn-glycerol-3-phosphate 3-phosphatidyltransferase | CMP + Dianteisoheptadecanoylphosphatidylglycerophosphate <-> Glycerol-3-phosphate + CDP-1,2-dianteisoheptadecanoylglycerol | cytosol | 2.7.8.5 | (PA2541) or (pgsA) | -
rxn10261: isotetradecanoyl-CDPdiacylglycerol:sn-glycerol-3-phosphate 3-phosphatidyltransferase | CMP + Diisotetradecanoylphosphatidylglycerophosphate <-> Glycerol-3-phosphate + CDP-1,2-diisotetradecanoylglycerol | cytosol | 2.7.8.5 | (PA2541) or (pgsA) | -
rxn10262: isopentadecanoyl-CDPdiacylglycerol:sn-glycerol-3-phosphate 3-phosphatidyltransferase | CMP + Diisopentadecanoylphosphatidylglycerophosphate <-> Glycerol-3-phosphate + CDP-1,2-diisopentadecanoylglycerol | cytosol | 2.7.8.5 | (PA2541) or (pgsA) | -
rxn10263: anteisopentadecanoyl-CDPdiacylglycerol:sn-glycerol-3-phosphate 3-phosphatidyltransferase | CMP + Dianteisopentadecanoylphosphatidylglycerophosphate <-> Glycerol-3-phosphate + CDP-1,2-dianteisopentadecanoylglycerol | cytosol | 2.7.8.5 | (PA2541) or (pgsA) | -
rxn10264: isohexadecanoyl-CDPdiacylglycerol:sn-glycerol-3-phosphate 3-phosphatidyltransferase | CMP + Diisohexadecanoylphosphatidylglycerophosphate <-> Glycerol-3-phosphate + CDP-1,2-diisohexadecanoylglycerol | cytosol | 2.7.8.5 | (PA2541) or (pgsA) | -
rxn13815: CDPdiacylglycerol:sn-glycerol-3-phosphate 3-phosphatidyltransferase reversible | Glycerol-3-phosphate + 0.02 CDP-diacylglycerol -> CMP + H+ + 0.02 Phosphatidylglycerophosphate | cytosol | - | (PA2541) or (pgsA) | -
rxn13887: Phosphatidylglycerophosphate phosphohydrolase | H2O + 0.02 Phosphatidylglycerophosphate -> Phosphate + 0.02 Phosphatidylglycerol | cytosol | - | pgpA | -
rxn13817: cardiolipin synthetase | 0.02 CDP-diacylglycerol + 0.02 Phosphatidylglycerol -> CMP + H+ + 0.02 Cardiolipin | cytosol | - | (PA2155) or (PA5310) or (cls) | -
rxn13818: cardiolipin synthase reversible | Glycerol + 0.02 Cardiolipin <-> 0.04 Phosphatidylglycerol | cytosol | - | (PA2155) or (PA5310) or (cls) | -
rxn08546: glycerol-3-phosphate acyltransferase (C12:0) | Glycerol-3-phosphate + Dodecanoyl-ACP -> ACP + 1-dodecanoyl-sn-glycerol 3-phosphate | cytosol | 2.3.1.15 | (PA1869 and plsB) or (acpP and plsB) or (PA3334 and plsB) | -
rxn08014: Acyl-ACP synthetase (n-C14:0) | ATP + H+ + Myristic acid + ACP -> PPi + AMP + Myristoyl-ACP | cytosol | 6.2.1.20 | (PA1869 and PA2557 and PA3267) or (PA1869 and PA3267 and PA3860) or (PA2557 and acpP and PA3267) or (PA2557 and PA3267 and PA3334) or (acpP and PA3267 and PA3860) or (PA3267 and PA3334 and PA3860) | -
rxn08084: 1-tetradecanoyl-sn-glycerol 3-phosphate O-acyltransferase (n-C14:0) | Myristoyl-ACP + 1-tetradecanoyl-sn-glycerol 3-phosphate -> ACP + 1,2-ditetradecanoyl-sn-glycerol 3-phosphate | cytosol | 2.3.1.51 | (lptA) or (PA2537) or (PA4351) | -
rxn08015: Acyl-ACP synthetase (n-C14:1) | ATP + H+ + ACP + tetradecenoate -> PPi + AMP + Tetradecenoyl-ACP | cytosol | 6.2.1.20 | (PA1869 and PA2557 and PA3267) or (PA1869 and PA3267 and PA3860) or (PA2557 and acpP and PA3267) or (PA2557 and PA3267 and PA3334) or (acpP and PA3267 and PA3860) or (PA3267 and PA3334 and PA3860) | -
rxn08085: 1-tetradec-7-enoyl-sn-glycerol 3-phosphate O-acyltransferase (n-C14:1) | Tetradecenoyl-ACP + 1-tetradec-7-enoyl-sn-glycerol 3-phosphate -> ACP + 1,2-ditetradec-7-enoyl-sn-glycerol 3-phosphate | cytosol | 2.3.1.51 | (lptA) or (PA2537) or (PA4351) | -
rxn08016: Acyl-ACP synthetase (n-C16:0) | ATP + H+ + Palmitate + ACP -> PPi + AMP + Hexadecanoyl-ACP | cytosol | 6.2.1.20 | (PA1869 and PA2557 and PA3267) or (PA1869 and PA3267 and PA3860) or (PA2557 and acpP and PA3267) or (PA2557 and PA3267 and PA3334) or (acpP and PA3267 and PA3860) or (PA3267 and PA3334 and PA3860) | -
rxn08086: 1-hexadecanoyl-sn-glycerol 3-phosphate O-acyltransferase (n-C16:0) | Hexadecanoyl-ACP + 1-hexadecanoyl-sn-glycerol 3-phosphate -> ACP + 1,2-dihexadecanoyl-sn-glycerol 3-phosphate | cytosol | 2.3.1.51 | (lptA) or (PA2537) or (PA4351) | -
rxn08017: Acyl-ACP synthetase (n-C16:1) | ATP + H+ + ACP + hexadecenoate -> PPi + AMP + Hexadecenoyl-ACP | cytosol | 6.2.1.20 | (PA1869 and PA2557 and PA3267) or (PA1869 and PA3267 and PA3860) or (PA2557 and acpP and PA3267) or (PA2557 and PA3267 and PA3334) or (acpP and PA3267 and PA3860) or (PA3267 and PA3334 and PA3860) | -
rxn08087: 1-hexadec-7-enoyl-sn-glycerol 3-phosphate O-acyltransferase (n-C16:1) | Hexadecenoyl-ACP + 1-hexadec-9-enoyl-sn-glycerol 3-phosphate -> ACP + 1,2-dihexadec-9-enoyl-sn-glycerol 3-phosphate | cytosol | 2.3.1.51 | (lptA) or (PA2537) or (PA4351) | -
rxn08018: Acyl-ACP synthetase (n-C18:1) | ATP + H+ + ACP + octadecenoate -> PPi + AMP + Octadecenoyl-ACP | cytosol | 6.2.1.20 | (PA1869 and PA2557 and PA3267) or (PA1869 and PA3267 and PA3860) or (PA2557 and acpP and PA3267) or (PA2557 and PA3267 and PA3334) or (acpP and PA3267 and PA3860) or (PA3267 and PA3334 and PA3860) | -
rxn08089: 1-octadec-7-enoyl-sn-glycerol 3-phosphate O-acyltransferase (n-C18:1) | Octadecenoyl-ACP + 1-octadec-11-enoyl-sn-glycerol 3-phosphate -> ACP + 1,2-dioctadec-11-enoyl-sn-glycerol 3-phosphate | cytosol | 2.3.1.51 | (lptA) or (PA2537) or (PA4351) | -
rxn08019: Acyl-ACP synthetase (n-C18:0) | ATP + H+ + ocdca + ACP -> PPi + AMP + Octadecanoyl-ACP | cytosol | 6.2.1.20 | (PA1869 and PA2557 and PA3267) or (PA1869 and PA3267 and PA3860) or (PA2557 and acpP and PA3267) or (PA2557 and PA3267 and PA3334) or (acpP and PA3267 and PA3860) or (PA3267 and PA3334 and PA3860) | -
rxn08088: 1-octadecanoyl-sn-glycerol 3-phosphate O-acyltransferase (n-C18:0) | Octadecanoyl-ACP + 1-octadecanoyl-sn-glycerol 3-phosphate -> ACP + 1,2-dioctadecanoyl-sn-glycerol 3-phosphate | cytosol | 2.3.1.51 | (lptA) or (PA2537) or (PA4351) | -
rxn08020: Acyl-ACP synthetase (n-C12:0) | ATP + H+ + ddca + ACP -> PPi + AMP + Dodecanoyl-ACP | cytosol | 6.2.1.20 | (PA1869 and PA2557 and PA3267) or (PA1869 and PA3267 and PA3860) or (PA2557 and acpP and PA3267) or (PA2557 and PA3267 and PA3334) or (acpP and PA3267 and PA3860) or (PA3267 and PA3334 and PA3860) | -
rxn08083: 1-Dodecanoyl-sn-glycerol 3-phosphate O-acyltransferase (n-C120) | Dodecanoyl-ACP + 1-dodecanoyl-sn-glycerol 3-phosphate -> ACP + 1,2-didodecanoyl-sn-glycerol 3-phosphate | cytosol | 2.3.1.51 | (lptA) or (PA2537) or (PA4351) | -
rxn99466: Acyl-ACP synthetase (iso-C17:0) | ATP + H+ + ACP + 15-Methylhexadecanoate -> PPi + AMP + 15-methyl-hexa-decanoyl-ACP | cytosol | - | (PA1869 and PA2557 and PA3267) or (PA1869 and PA3267 and PA3860) or (PA2557 and acpP and PA3267) or (PA2557 and PA3267 and PA3334) or (acpP and PA3267 and PA3860) or (PA3267 and PA3334 and PA3860) | -
rxn99458: 1-15-Methyl-hexadecanoyl-sn-glycerol 3-phosphate O-acyltransferase (iso-C170) | 15-methyl-hexa-decanoyl-ACP + 1-isoheptadecanoyl-sn-glycerol 3-phosphate -> ACP + 1,2-diisoheptadecanoyl-sn-glycerol 3-phosphate | cytosol | - | (lptA) or (PA2537) or (PA4351) | -
rxn99504: Acyl-ACP synthetase (iso-n14:0) | ATP + H+ + 12-Methyltridecanoate + ACP -> PPi + AMP + 12-methyl-tridecanoyl-ACP | cytosol | - | (PA1869 and PA2557 and PA3267) or (PA1869 and PA3267 and PA3860) or (PA2557 and acpP and PA3267) or (PA2557 and PA3267 and PA3334) or (acpP and PA3267 and PA3860) or (PA3267 and PA3334 and PA3860) | -
rxn99505: 1-12-Methyltridecanoyl-sn-glycerol 3-phosphate O-acyltransferase (iso-n140) | 12-methyl-tridecanoyl-ACP + 1-isotetradecanoyl-sn-glycerol 3-phosphate -> ACP + 1,2-diisotetradecanoyl-sn-glycerol 3-phosphate | cytosol | - | (lptA) or (PA2537) or (PA4351) | -
rxn99545: Acyl-ACP synthetase (anteiso-n15:0) | ATP + H+ + 12-Methyltetradecanoate + ACP -> PPi + AMP + 12-methyl-tetra-decanoyl-ACP | cytosol | - | (PA1869 and PA2557 and PA3267) or (PA1869 and PA3267 and PA3860) or (PA2557 and acpP and PA3267) or (PA2557 and PA3267 and PA3334) or (acpP and PA3267 and PA3860) or (PA3267 and PA3334 and PA3860) | -
rxn99546: 1-12-Methyltetradecanoyl-sn-glycerol 3-phosphate O-acyltransferase (anteiso-n150) | 12-methyl-tetra-decanoyl-ACP + 1-anteisopentadecanoyl-sn-glycerol 3-phosphate -> ACP + 1,2-dianteisopentadecanoyl-sn-glycerol 3-phosphate | cytosol | - | (lptA) or (PA2537) or (PA4351) | -
rxn99586: Acyl-ACP synthetase (iso-n15:0) | ATP + H+ + 13-Methyltetradecanoate + ACP -> PPi + AMP + 13-methyl-tetra-decanoyl-ACP | cytosol | - | (PA1869 and PA2557 and PA3267) or (PA1869 and PA3267 and PA3860) or (PA2557 and acpP and PA3267) or (PA2557 and PA3267 and PA3334) or (acpP and PA3267 and PA3860) or (PA3267 and PA3334 and PA3860) | -
rxn99587: 1-13-Methyltetradecanoyl-sn-glycerol 3-phosphate O-acyltransferase (iso-n150) | 13-methyl-tetra-decanoyl-ACP + 1-isopentadecanoyl-sn-glycerol 3-phosphate -> ACP + 1,2-diisopentadecanoyl-sn-glycerol 3-phosphate | cytosol | - | (lptA) or (PA2537) or (PA4351) | -
rxn99627: Acyl-ACP synthetase (iso-n16:0) | ATP + H+ + 14-Methylpentadecanoate + ACP -> PPi + AMP + 14-methyl-pentadecanoyl-ACP | cytosol | - | (PA1869 and PA2557 and PA3267) or (PA1869 and PA3267 and PA3860) or (PA2557 and acpP and PA3267) or (PA2557 and PA3267 and PA3334) or (acpP and PA3267 and PA3860) or (PA3267 and PA3334 and PA3860) | -
rxn99628: 1-14-Methylpentadecanoyl-sn-glycerol 3-phosphate O-acyltransferase (iso-n160) | 14-methyl-pentadecanoyl-ACP + 1-isohexadecanoyl-sn-glycerol 3-phosphate -> ACP + 1,2-diisohexadecanoyl-sn-glycerol 3-phosphate | cytosol | - | (lptA) or (PA2537) or (PA4351) | -
rxn99668: Acyl-ACP synthetase (anteiso-n17:0) | ATP + H+ + fa12 + ACP -> PPi + AMP + 14-methyl-hexa-decanoyl-ACP | cytosol | - | (PA1869 and PA2557 and PA3267) or (PA1869 and PA3267 and PA3860) or (PA2557 and acpP and PA3267) or (PA2557 and PA3267 and PA3334) or (acpP and PA3267 and PA3860) or (PA3267 and PA3334 and PA3860) | -
rxn99669: 1-14-Methylhexadecanoyl-sn-glycerol 3-phosphate O-acyltransferase (anteiso-n170) | 14-methyl-hexa-decanoyl-ACP + 1-anteisoheptadecanoyl-sn-glycerol 3-phosphate -> ACP + 1,2-dianteisoheptadecanoyl-sn-glycerol 3-phosphate | cytosol | - | (lptA) or (PA2537) or (PA4351) | -
rxn10221: anteisoheptadecanoyl-phosphatidate cytidylyltransferase | PPi + CDP-1,2-dianteisoheptadecanoylglycerol <-> CTP + 1,2-dianteisoheptadecanoyl-sn-glycerol 3-phosphate | cytosol | 2.7.7.41 | (PA2536) or (cdsA) | -
rxn10220: CDP-diacylglycerol synthetase (iso-C170) | PPi + CDP-1,2-diisoheptadecanoylglycerol <-> CTP + 1,2-diisoheptadecanoyl-sn-glycerol 3-phosphate | cytosol | 2.7.7.41 | (PA2536) or (cdsA) | -
rxn10222: isotetradecanoyl-phosphatidate cytidylyltransferase | PPi + CDP-1,2-diisotetradecanoylglycerol <-> CTP + 1,2-diisotetradecanoyl-sn-glycerol 3-phosphate | cytosol | 2.7.7.41 | (PA2536) or (cdsA) | -
rxn10223: isopentadecanoyl-phosphatidate cytidylyltransferase | PPi + CDP-1,2-diisopentadecanoylglycerol <-> CTP + 1,2-diisopentadecanoyl-sn-glycerol 3-phosphate | cytosol | 2.7.7.41 | (PA2536) or (cdsA) | -
rxn10224: anteisopentadecanoyl-phosphatidate cytidylyltransferase | PPi + CDP-1,2-dianteisopentadecanoylglycerol <-> CTP + 1,2-dianteisopentadecanoyl-sn-glycerol 3-phosphate | cytosol | 2.7.7.41 | (PA2536) or (cdsA) | -
rxn10225: isohexadecanoyl-phosphatidate cytidylyltransferase | PPi + CDP-1,2-diisohexadecanoylglycerol <-> CTP + 1,2-diisohexadecanoyl-sn-glycerol 3-phosphate | cytosol | 2.7.7.41 | (PA2536) or (cdsA) | -
rxn13889: phosphatidate cytidylyltransferase reversible | CTP + H+ + 0.02 1,2-diacyl-sn-glycerol 3-phosphate <-> PPi + 0.02 CDP-diacylglycerol | cytosol | - | (PA2536) or (cdsA) | -
rxn13816: CDPdiacylglycerol-serine O-phosphatidyltransferase reversible | L-Serine + 0.02 CDP-diacylglycerol -> CMP + H+ + 0.02 ps_BS | cytosol | - | pssA | -
rxn13894: phosphatidylserine decarboxylase | 0.02 ps_BS -> CO2 + 0.02 Phosphatidylethanolamine | cytosol | - | psd | -
rxn08306: CDP-diacylglycerol synthetase (n-C12:0) | CTP + 1,2-didodecanoyl-sn-glycerol 3-phosphate -> PPi + CDP-1,2-didodecanoylglycerol | cytosol | 2.7.7.41 | (PA2536) or (cdsA) | -
rxn09205: Phosphatidylserine syntase (n-C12:0) | L-Serine + CDP-1,2-didodecanoylglycerol -> CMP + H+ + phosphatidylserine didodecanoyl | cytosol | 2.7.8.8 | pssA | -
rxn09197: Phosphatidylserine decarboxylase (n-C12:0) | 2 H+ + phosphatidylserine didodecanoyl -> CO2 + phosphatidylethanolamine didodecanoyl | cytosol | 4.1.1.65 | psd | -
rxn09108: Phosphatidylglycerol synthase (n-C12:0) | Glycerol-3-phosphate + CDP-1,2-didodecanoylglycerol -> CMP + Phosphatidylglycerophosphate didodecanoyl | cytosol | 2.7.8.5 | (PA2541) or (pgsA) | -
rxn09101: Phosphatidylglycerol phosphate phosphatase (n-C120) | H2O + Phosphatidylglycerophosphate didodecanoyl -> Phosphate + H+ + Phosphatidylglycerol didodecanoyl | cytosol | 3.1.3.27 | pgpA | -
rxn99074: Lysophospholipase L2 (acyltransferase, 2-acyl-glycerophosphoglycerol, n-C12:0) | 2-Acyl-sn-glycero-3-phosphoglycerol dodecanoyl + Phosphatidylglycerol didodecanoyl -> Glycerophosphoglycerol + acyl phosphatidylglycerol dodecanoyl | cytosol | - | (PA2557 and PA3267) or (PA3267 and PA3860) | -
rxn08669: Glycerophosphoglycerol glycerophosphohydrolase (cytoplasm) | H2O + Glycerophosphoglycerol -> Glycerol-3-phosphate + Glycerol | cytosol | 3.1.4.46 | (PA2990) or (PA4792) | -
rxn08547: glycerol-3-phosphate acyltransferase (C14:0) | Glycerol-3-phosphate + Myristoyl-ACP -> ACP + 1-tetradecanoyl-sn-glycerol 3-phosphate | cytosol | 2.3.1.15 | (PA1869 and plsB) or (acpP and plsB) or (PA3334 and plsB) | -
rxn10212: Tetradecanoyl-CoA:1-Tetradecanoyl-sn-glycerol-3-phosphate O-acyltransferase | Myristoyl-CoA + 1-tetradecanoyl-sn-glycerol 3-phosphate -> CoA + 1,2-ditetradecanoyl-sn-glycerol 3-phosphate | cytosol | 2.3.1.51 | (lptA) or (PA2537) or (PA4351) | -
rxn08307: CDP-diacylglycerol synthetase (n-C14:0) | CTP + 1,2-ditetradecanoyl-sn-glycerol 3-phosphate -> PPi + CDP-1,2-ditetradecanoylglycerol | cytosol | 2.7.7.41 | (PA2536) or (cdsA) | -
rxn09206: Phosphatidylserine syntase (n-C14:0) | L-Serine + CDP-1,2-ditetradecanoylglycerol -> CMP + H+ + phosphatidylserine ditetradecanoyl | cytosol | 2.7.8.8 | pssA | -
rxn09198: Phosphatidylserine decarboxylase (n-C14:0) | 2 H+ + phosphatidylserine ditetradecanoyl -> CO2 + phosphatidylethanolamine ditetradecanoyl | cytosol | 4.1.1.65 | psd | -
rxn09109: Phosphatidylglycerol synthase (n-C14:0) | Glycerol-3-phosphate + CDP-1,2-ditetradecanoylglycerol -> CMP + Phosphatidylglycerophosphate ditetradecanoyl | cytosol | 2.7.8.5 | (PA2541) or (pgsA) | -
rxn09102: phosphatidylglycerol phosphate phosphatase (n-C14:0) | H2O + Phosphatidylglycerophosphate ditetradecanoyl -> Phosphate + H+ + Phosphatidylglycerol ditetradecanoyl | cytosol | 3.1.3.27 | pgpA | -
rxn99104: Lysophospholipase L2 (acyltransferase, 2-acyl-glycerophosphoglycerol, n-C14:0) | 2-Acyl-sn-glycero-3-phosphoglycerol tetradecanoyl + Phosphatidylglycerol ditetradecanoyl -> Glycerophosphoglycerol + acyl phosphatidylglycerol tetradecanoyl | cytosol | - | (PA2557 and PA3267) or (PA3267 and PA3860) | -
rxn99105: Lysophospholipase L2 (acyltransferase, 2-acyl-glycerophosphoethanolamine, n-C14:0) | 2-Acyl-sn-glycero-3-phosphoethanolamine tetradecanoyl + Phosphatidylglycerol ditetradecanoyl -> Glycerophosphoethanolamine + acyl phosphatidylglycerol tetradecanoyl | cytosol | - | (PA2557 and PA3267) or (PA3267 and PA3860) | -
rxn01073: Sn-Glycero-3-phosphoethanolamine glycerophosphohydrolase (cytoplasm) | H2O + Glycerophosphoethanolamine -> Glycerol-3-phosphate + Aminoethanol | cytosol | 3.1.4.2, 3.1.4.46 | (PA2990) or (PA4792) | -
rxn08548: glycerol-3-phosphate acyltransferase (C14:1) | Glycerol-3-phosphate + Tetradecenoyl-ACP -> ACP + 1-tetradec-7-enoyl-sn-glycerol 3-phosphate | cytosol | 2.3.1.15 | (PA1869 and plsB) or (acpP and plsB) or (PA3334 and plsB) | -
rxn99452: Tetradec-7-enoyl-CoA:1-tetradec-7-enoyl-sn-glycerol 3-phosphate O-acyltransferase | 1-tetradec-7-enoyl-sn-glycerol 3-phosphate + Tetradecanoyl-7-enoyl-CoA -> CoA + 1,2-ditetradec-7-enoyl-sn-glycerol 3-phosphate | cytosol | - | (lptA) or (PA2537) or (PA4351) | -
rxn08308: CDP-diacylglycerol synthetase (n-C14:1) | CTP + 1,2-ditetradec-7-enoyl-sn-glycerol 3-phosphate -> PPi + CDP-1,2-ditetradec-7-enoylglycerol | cytosol | 2.7.7.41 | (PA2536) or (cdsA) | -
rxn09207: Phosphatidylserine syntase (n-C14:1) | L-Serine + CDP-1,2-ditetradec-7-enoylglycerol -> CMP + H+ + phosphatidylserine ditetradec-7-enoyl | cytosol | 2.7.8.8 | pssA | -
rxn09199: Phosphatidylserine decarboxylase (n-C14:1) | 2 H+ + phosphatidylserine ditetradec-7-enoyl -> CO2 + phosphatidylethanolamine ditetradec-7-enoyl | cytosol | 4.1.1.65 | psd | -
rxn09110: Phosphatidylglycerol synthase (n-C14:1) | Glycerol-3-phosphate + CDP-1,2-ditetradec-7-enoylglycerol -> CMP + Phosphatidylglycerophosphate ditetradec-7-enoyl | cytosol | 2.7.8.5 | (PA2541) or (pgsA) | -
rxn09103: phosphatidylglycerol phosphate phosphatase (n-C14:1) | H2O + Phosphatidylglycerophosphate ditetradec-7-enoyl -> Phosphate + H+ + Phosphatidylglycerol ditetradec-7-enoyl | cytosol | 3.1.3.27 | pgpA | -
rxn99164: Lysophospholipase L2 (acyltransferase, 2-acyl-glycerophosphoglycerol, n-C14:1) | 2-Acyl-sn-glycero-3-phosphoglycerol tetradec-7-enoyl + Phosphatidylglycerol ditetradec-7-enoyl -> Glycerophosphoglycerol + acyl phosphatidylglycerol tetradec-7-enoyl | cytosol | - | (PA2557 and PA3267) or (PA3267 and PA3860) | -
rxn99165: Lysophospholipase L2 (acyltransferase, 2-acyl-glycerophosphoethanolamine, n-C14:1) | 2-Acyl-sn-glycero-3-phosphoethanolamine tetradec-7-enoyl + Phosphatidylglycerol ditetradec-7-enoyl -> Glycerophosphoethanolamine + acyl phosphatidylglycerol tetradec-7-enoyl | cytosol | - | (PA2557 and PA3267) or (PA3267 and PA3860) | -
rxn99172: Lysophospholipase L2 (acyltransferase, 2-acyl-glycerophosphocholine, n-C14:1) | Phosphatidylglycerol ditetradec-7-enoyl + 2-Acyl-sn-glycero-3-phosphocholine tetradec-7-enoyl -> Glycerophosphocholine + acyl phosphatidylglycerol tetradec-7-enoyl | cytosol | - | (PA2557 and PA3267) or (PA3267 and PA3860) | -
rxn00758: Sn-Glycero-3-phosphocholine glycerophosphohydrolase (cytoplasm) | H2O + Glycerophosphocholine -> Glycerol-3-phosphate + Choline | cytosol | 3.1.4.2, 3.1.4.46 | (PA2990) or (PA4792) | -
rxn08549: glycerol-3-phosphate acyltransferase (C16:0) | Glycerol-3-phosphate + Hexadecanoyl-ACP -> ACP + 1-hexadecanoyl-sn-glycerol 3-phosphate | cytosol | 2.3.1.15 | (PA1869 and plsB) or (acpP and plsB) or (PA3334 and plsB) | -
rxn10211: Hexadecanoyl-CoA:1-Hexadecanoyl-sn-glycerol 3-phosphate O-acyltransferase | Palmitoyl-CoA + 1-hexadecanoyl-sn-glycerol 3-phosphate -> CoA + 1,2-dihexadecanoyl-sn-glycerol 3-phosphate | cytosol | 2.3.1.51 | (lptA) or (PA2537) or (PA4351) | -
rxn08309: CDP-diacylglycerol synthetase (n-C16:0) | CTP + 1,2-dihexadecanoyl-sn-glycerol 3-phosphate -> PPi + CDP-1,2-dihexadecanoylglycerol | cytosol | 2.7.7.41 | (PA2536) or (cdsA) | -
rxn09208: Phosphatidylserine syntase (n-C16:0) | L-Serine + CDP-1,2-dihexadecanoylglycerol -> CMP + H+ + phosphatidylserine dihexadecanoyl | cytosol | 2.7.8.8 | pssA | -
rxn09200: Phosphatidylserine decarboxylase (n-C16:0) | 2 H+ + phosphatidylserine dihexadecanoyl -> CO2 + phosphatidylethanolamine dihexadecanoyl | cytosol | 4.1.1.65 | psd | -
rxn09111: Phosphatidylglycerol synthase (n-C16:0) | Glycerol-3-phosphate + CDP-1,2-dihexadecanoylglycerol -> CMP + Phosphatidylglycerophosphate dihexadecanoyl | cytosol | 2.7.8.5 | (PA2541) or (pgsA) | -
rxn09104: phosphatidylglycerol phosphate phosphatase (n-C16:0) | H2O + Phosphatidylglycerophosphate dihexadecanoyl -> Phosphate + H+ + Phosphatidylglycerol dihexadecanoyl | cytosol | 3.1.3.27 | pgpA | -
rxn99134: Lysophospholipase L2 (acyltransferase, 2-acyl-glycerophosphoglycerol, n-C16:0) | 2-Acyl-sn-glycero-3-phosphoglycerol hexadecanoyl + Phosphatidylglycerol dihexadecanoyl -> Glycerophosphoglycerol + acyl phosphatidylglycerol hexadecanoyl | cytosol | - | (PA2557 and PA3267) or (PA3267 and PA3860) | -
rxn99135: Lysophospholipase L2 (acyltransferase, 2-acyl-glycerophosphoethanolamine, n-C16:0) | 2-Acyl-sn-glycero-3-phosphoethanolamine (n-C16:0) + Phosphatidylglycerol dihexadecanoyl -> Glycerophosphoethanolamine + acyl phosphatidylglycerol hexadecanoyl | cytosol | - | (PA2557 and PA3267) or (PA3267 and PA3860) | -
rxn99142: Lysophospholipase L2 (acyltransferase, 2-acyl-glycerophosphocholine, n-C16:0) | Phosphatidylglycerol dihexadecanoyl + 2-Acyl-sn-glycero-3-phosphocholine hexadecanoyl -> Glycerophosphocholine + acyl phosphatidylglycerol hexadecanoyl | cytosol | - | (PA2557 and PA3267) or (PA3267 and PA3860) | -
rxn99139: Phosphatidylcholine (hexadecanoyl) synthase | Choline + CDP-1,2-dihexadecanoylglycerol -> CMP + 1,2-Dihexadecanoyl-sn-glycero-3-phosphocholine | cytosol | - | pcs | -
rxn09065: Phosphatidate phosphatase (n-C16:0) | H2O + 1,2-dihexadecanoyl-sn-glycerol 3-phosphate -> Phosphate + H+ + 1,2-Diacyl-sn-glycerol dihexadecanoyl | cytosol | 3.1.3.4 | PA4011 | -
rxn08297: diacylglycerol kinase (n-C16:0) | ATP + 1,2-Diacyl-sn-glycerol dihexadecanoyl -> ADP + 1,2-dihexadecanoyl-sn-glycerol 3-phosphate | cytosol | 2.7.1.107 | dgkA | -
rxn08550: glycerol-3-phosphate acyltransferase (C16:1) | Glycerol-3-phosphate + Hexadecenoyl-ACP -> ACP + 1-hexadec-9-enoyl-sn-glycerol 3-phosphate | cytosol | 2.3.1.15 | (PA1869 and plsB) or (acpP and plsB) or (PA3334 and plsB) | -
rxn99454: Hexadec-9-enoyl-CoA:1-hexadec-9-enoyl-sn-glycerol 3-phosphate O-acyltransferase | Hexadecenoyl-CoA + 1-hexadec-9-enoyl-sn-glycerol 3-phosphate -> CoA + 1,2-dihexadec-9-enoyl-sn-glycerol 3-phosphate | cytosol | - | (lptA) or (PA2537) or (PA4351) | -
rxn08310: CDP-diacylglycerol synthetase (n-C16:1) | CTP + 1,2-dihexadec-9-enoyl-sn-glycerol 3-phosphate -> PPi + CDP-1,2-dihexadec-9-enoylglycerol | cytosol | 2.7.7.41 | (PA2536) or (cdsA) | -
rxn09209: Phosphatidylserine syntase (n-C16:1) | L-Serine + CDP-1,2-dihexadec-9-enoylglycerol -> CMP + H+ + phosphatidylserine dihexadec-9-enoyl | cytosol | 2.7.8.8 | pssA | -
rxn09201: Phosphatidylserine decarboxylase (n-C16:1) | 2 H+ + phosphatidylserine dihexadec-9-enoyl -> CO2 + phosphatidylethanolamine dihexadec-9enoyl | cytosol | 4.1.1.65 | psd | -
rxn09112: Phosphatidylglycerol synthase (n-C16:1) | Glycerol-3-phosphate + CDP-1,2-dihexadec-9-enoylglycerol -> CMP + Phosphatidylglycerophosphate dihexadec-9-enoyl | cytosol | 2.7.8.5 | (PA2541) or (pgsA) | -
rxn09105: phosphatidylglycerol phosphate phosphatase (n-C16:1) | H2O + Phosphatidylglycerophosphate dihexadec-9-enoyl -> Phosphate + H+ + Phosphatidylglycerol dihexadec-9-enoyl | cytosol | 3.1.3.27 | pgpA | -
rxn99194: Lysophospholipase L2 (acyltransferase, 2-acyl-glycerophosphoglycerol, n-C16:1) | 2-Acyl-sn-glycero-3-phosphoglycerol hexadec-9-enoyl + Phosphatidylglycerol dihexadec-9-enoyl -> Glycerophosphoglycerol + acyl phosphatidylglycerol hexadec-9-enoyl | cytosol | - | (PA2557 and PA3267) or (PA3267 and PA3860) | -
rxn99195: Lysophospholipase L2 (acyltransferase, 2-acyl-glycerophosphoethanolamine, n-C16:1) | 2-Acyl-sn-glycero-3-phosphoethanolamine hexadec-9-enoyl + Phosphatidylglycerol dihexadec-9-enoyl -> Glycerophosphoethanolamine + acyl phosphatidylglycerol hexadec-9-enoyl | cytosol | - | (PA2557 and PA3267) or (PA3267 and PA3860) | -
rxn99202: Lysophospholipase L2 (acyltransferase, 2-acyl-glycerophosphocholine, n-C16:1) | Phosphatidylglycerol dihexadec-9-enoyl + 2-Acyl-sn-glycero-3-phosphocholine hexadec-9-enoyl -> Glycerophosphocholine + acyl phosphatidylglycerol hexadec-9-enoyl | cytosol | - | (PA2557 and PA3267) or (PA3267 and PA3860) | -
rxn99199: Phosphatidylcholine (hexadec-9-enoylanoyl) synthase | Choline + CDP-1,2-dihexadec-9-enoylglycerol -> CMP + 1,2-Dihexadec-9-enoyl-sn-glycero-3-phosphocholine | cytosol | - | pcs | -
rxn09066: Phosphatidate phosphatase (n-C16:1) | H2O + 1,2-dihexadec-9-enoyl-sn-glycerol 3-phosphate -> Phosphate + H+ + 1,2-Diacyl-sn-glycerol dihexadec-9-enoyl | cytosol | 3.1.3.4 | PA4011 | -
rxn08298: diacylglycerol kinase (n-C16:1) | ATP + 1,2-Diacyl-sn-glycerol dihexadec-9-enoyl -> ADP + 1,2-dihexadec-9-enoyl-sn-glycerol 3-phosphate | cytosol | 2.7.1.107 | dgkA | -
rxn08551: glycerol-3-phosphate acyltransferase (C18:0) | Glycerol-3-phosphate + Octadecanoyl-ACP -> ACP + 1-octadecanoyl-sn-glycerol 3-phosphate | cytosol | 2.3.1.15 | (PA1869 and plsB) or (acpP and plsB) or (PA3334 and plsB) | -
rxn10213: Octadecanoyl-CoA:1-Octadecanoyl-sn-glycerol 3-phosphate O-acyltransferase | Octadecanoyl-CoA + 1-octadecanoyl-sn-glycerol 3-phosphate -> CoA + 1,2-dioctadecanoyl-sn-glycerol 3-phosphate | cytosol | 2.3.1.51 | (lptA) or (PA2537) or (PA4351) | -
rxn08311: CDP-diacylglycerol synthetase (n-C18:0) | CTP + 1,2-dioctadecanoyl-sn-glycerol 3-phosphate -> PPi + CDP-1,2-dioctadecanoylglycerol | cytosol | 2.7.7.41 | (PA2536) or (cdsA) | -
rxn09210: Phosphatidylserine syntase (n-C18:0) | L-Serine + CDP-1,2-dioctadecanoylglycerol -> CMP + H+ + phosphatidylserine dioctadecanoyl | cytosol | 2.7.8.8 | pssA | -
rxn09202: Phosphatidylserine decarboxylase (n-C18:0) | 2 H+ + phosphatidylserine dioctadecanoyl -> CO2 + phosphatidylethanolamine dioctadecanoyl | cytosol | 4.1.1.65 | psd | -
rxn09113: Phosphatidylglycerol synthase (n-C18:0) | Glycerol-3-phosphate + CDP-1,2-dioctadecanoylglycerol -> CMP + Phosphatidylglycerophosphate dioctadecanoyl | cytosol | 2.7.8.5 | (PA2541) or (pgsA) | -
rxn09106: phosphatidylglycerol phosphate phosphatase (n-C18:0) | H2O + Phosphatidylglycerophosphate dioctadecanoyl -> Phosphate + H+ + Phosphatidylglycerol dioctadecanoyl | cytosol | 3.1.3.27 | pgpA | -
rxn99044: Lysophospholipase L2 (acyltransferase, 2-acyl-glycerophosphoglycerol, n-C18:0) | 2-Acyl-sn-glycero-3-phosphoglycerol octadecanoyl + Phosphatidylglycerol dioctadecanoyl -> Glycerophosphoglycerol + acyl phosphatidylglycerol octadecanoyl | cytosol | - | (PA2557 and PA3267) or (PA3267 and PA3860) | -
rxn99045: Lysophospholipase L2 (acyltransferase, 2-acyl-glycerophosphoethanolamine, n-C18:0) | 2-Acyl-sn-glycero-3-phosphoethanolamine (n-C18:0) + Phosphatidylglycerol dioctadecanoyl -> Glycerophosphoethanolamine + acyl phosphatidylglycerol octadecanoyl | cytosol | - | (PA2557 and PA3267) or (PA3267 and PA3860) | -
rxn99052: Lysophospholipase L2 (acyltransferase, 2-acyl-glycerophosphocholine, n-C18:0) | Phosphatidylglycerol dioctadecanoyl + 2-Acyl-sn-glycero-3-phosphocholine octadecanoyl -> Glycerophosphocholine + acyl phosphatidylglycerol octadecanoyl | cytosol | - | (PA2557 and PA3267) or (PA3267 and PA3860) | -
rxn99049: Phosphatidylcholine (octadecanoyl) synthase | Choline + CDP-1,2-dioctadecanoylglycerol -> CMP + 1,2-Dioctadecanoyl-sn-glycero-3-phosphocholine | cytosol | - | pcs | -
rxn09067: Phosphatidate phosphatase (n-C18:0) | H2O + 1,2-dioctadecanoyl-sn-glycerol 3-phosphate -> Phosphate + H+ + 1,2-Diacyl-sn-glycerol dioctadecanoyl | cytosol | 3.1.3.4 | PA4011 | -
rxn08299: diacylglycerol kinase (n-C18:0) | ATP + 1,2-Diacyl-sn-glycerol dioctadecanoyl -> ADP + 1,2-dioctadecanoyl-sn-glycerol 3-phosphate | cytosol | 2.7.1.107 | dgkA | -
rxn08552: glycerol-3-phosphate acyltransferase (C18:1) | Glycerol-3-phosphate + Octadecenoyl-ACP -> ACP + 1-octadec-11-enoyl-sn-glycerol 3-phosphate | cytosol | 2.3.1.15 | (PA1869 and plsB) or (acpP and plsB) or (PA3334 and plsB) | -
rxn99456: Octadec-11-enoyl-CoA:1-octadec-11-enoyl-sn-glycerol 3-phosphate O-acyltransferase | Octadecenoyl-CoA + 1-octadec-11-enoyl-sn-glycerol 3-phosphate -> CoA + 1,2-dioctadec-11-enoyl-sn-glycerol 3-phosphate | cytosol | - | (lptA) or (PA2537) or (PA4351) | -
rxn08312: CDP-diacylglycerol synthetase (n-C18:1) | CTP + 1,2-dioctadec-11-enoyl-sn-glycerol 3-phosphate -> PPi + CDP-1,2-dioctadec-11-enoylglycerol | cytosol | 2.7.7.41 | (PA2536) or (cdsA) | -
rxn09211: Phosphatidylserine syntase (n-C18:1) | L-Serine + CDP-1,2-dioctadec-11-enoylglycerol -> CMP + H+ + phosphatidylserine dioctadec-11-enoyl | cytosol | 2.7.8.8 | pssA | -
rxn09203: Phosphatidylserine decarboxylase (n-C18:1) | 2 H+ + phosphatidylserine dioctadec-11-enoyl -> CO2 + phosphatidylethanolamine dioctadec-11-enoyl | cytosol | 4.1.1.65 | psd | -
rxn09114: Phosphatidylglycerol synthase (n-C18:1) | Glycerol-3-phosphate + CDP-1,2-dioctadec-11-enoylglycerol -> CMP + Phosphatidylglycerophosphate dioctadec-11-enoyl | cytosol | 2.7.8.5 | (PA2541) or (pgsA) | -
rxn09107: phosphatidylglycerol phosphate phosphatase (n-C18:1) | H2O + Phosphatidylglycerophosphate dioctadec-11-enoyl -> Phosphate + H+ + Phosphatidylglycerol dioctadec-11-enoyl | cytosol | 3.1.3.27 | pgpA | -
rxn99224: Lysophospholipase L2 (acyltransferase, 2-acyl-glycerophosphoglycerol, n-C18:1) | 2-Acyl-sn-glycero-3-phosphoglycerol octadec-11-enoyl + Phosphatidylglycerol dioctadec-11-enoyl -> Glycerophosphoglycerol + acyl phosphatidylglycerol octadec-11-enoyl | cytosol | - | (PA2557 and PA3267) or (PA3267 and PA3860) | -
rxn99225: Lysophospholipase L2 (acyltransferase, 2-acyl-glycerophosphoethanolamine, n-C18:1) | 2-Acyl-sn-glycero-3-phosphoethanolamine octadec-11-enoyl + Phosphatidylglycerol dioctadec-11-enoyl -> Glycerophosphoethanolamine + acyl phosphatidylglycerol octadec-11-enoyl | cytosol | - | (PA2557 and PA3267) or (PA3267 and PA3860) | -
rxn99232: Lysophospholipase L2 (acyltransferase, 2-acyl-glycerophosphocholine, n-C18:1) | Phosphatidylglycerol dioctadec-11-enoyl + 2-Acyl-sn-glycero-3-phosphocholine octadec-11-enoyl -> Glycerophosphocholine + acyl phosphatidylglycerol octadec-11-enoyl | cytosol | - | (PA2557 and PA3267) or (PA3267 and PA3860) | -
rxn99229: Phosphatidylcholine (octadec-11-enoylanoyl) synthase | Choline + CDP-1,2-dioctadec-11-enoylglycerol -> CMP + 1,2-Dioctadec-11-enoyl-sn-glycero-3-phosphocholine | cytosol | - | pcs | -
rxn09068: Phosphatidate phosphatase (n-C18:1) | H2O + 1,2-dioctadec-11-enoyl-sn-glycerol 3-phosphate -> Phosphate + H+ + 1,2-Diacyl-sn-glycerol dioctadec-11-enoyl | cytosol | 3.1.3.4 | PA4011 | -
rxn08300: diacylglycerol kinase (n-C18:1) | ATP + 1,2-Diacyl-sn-glycerol dioctadec-11-enoyl -> ADP + 1,2-dioctadec-11-enoyl-sn-glycerol 3-phosphate | cytosol | 2.7.1.107 | dgkA | -
rxn10202: palmitoyl-glycerol-3-phosphate O-acyltransferase | Glycerol-3-phosphate + Palmitoyl-CoA -> CoA + 1-hexadecanoyl-sn-glycerol 3-phosphate | cytosol | 2.3.1.15 | plsB | -
rxn10203: myristoyl-glycerol-3-phosphate O-acyltransferase | Glycerol-3-phosphate + Myristoyl-CoA -> CoA + 1-tetradecanoyl-sn-glycerol 3-phosphate | cytosol | 2.3.1.15 | plsB | -
rxn10204: stearoyl-glycerol-3-phosphate O-acyltransferase | Glycerol-3-phosphate + Octadecanoyl-CoA -> CoA + 1-octadecanoyl-sn-glycerol 3-phosphate | cytosol | 2.3.1.15 | plsB | -
rxn10205: 15-Methylhexadecanoyl-CoA:glycerol-3-phosphate O-acyltransferase | Glycerol-3-phosphate + 15-Methylhexadecanoyl-CoA -> CoA + 1-isoheptadecanoyl-sn-glycerol 3-phosphate | cytosol | 2.3.1.15 | plsB | -
rxn10214: 15-Methylhexadecanoyl-CoA:15-Methylhexadecanoyl-sn-glycerol-3-phosphate O-acyltransferase | 15-Methylhexadecanoyl-CoA + 1-isoheptadecanoyl-sn-glycerol 3-phosphate -> CoA + 1,2-diisoheptadecanoyl-sn-glycerol 3-phosphate | cytosol | 2.3.1.51 | (lptA) or (PA2537) or (PA4351) | -
rxn10238: Phosphatidate phosphatase (iso-C17:0) | H2O + 1,2-diisoheptadecanoyl-sn-glycerol 3-phosphate -> Phosphate + H+ + 1,2-Diisoheptadecanoyl-sn-glycerol | cytosol | 3.1.3.4 | PA4011 | -
rxn10253: Diacylglycerol kinase (iso-C170) | ATP + 1,2-Diisoheptadecanoyl-sn-glycerol -> ADP + 1,2-diisoheptadecanoyl-sn-glycerol 3-phosphate | cytosol | 2.7.1.107 | dgkA | -
rxn10206: 14-Methylhexadecanoyl-CoA:glycerol-3-phosphate O-acyltransferase | Glycerol-3-phosphate + fa12coa -> CoA + 1-anteisoheptadecanoyl-sn-glycerol 3-phosphate | cytosol | 2.3.1.15 | plsB | -
rxn10215: 14-Methylhexadecanoyl-CoA:14-Methylhexadecanoyl-sn-glycerol-3-phosphate O-acyltransferase | fa12coa + 1-anteisoheptadecanoyl-sn-glycerol 3-phosphate -> CoA + 1,2-dianteisoheptadecanoyl-sn-glycerol 3-phosphate | cytosol | 2.3.1.51 | (lptA) or (PA2537) or (PA4351) | -
rxn10239: Phosphatidate phosphatase (anteiso-n17:0) | H2O + 1,2-dianteisoheptadecanoyl-sn-glycerol 3-phosphate -> Phosphate + H+ + 1,2-Dianteisoheptadecanoyl-sn-glycerol | cytosol | 3.1.3.4 | PA4011 | -
rxn10254: anteisoheptadecanoyl-Diacylglycerol kinase | ATP + 1,2-Dianteisoheptadecanoyl-sn-glycerol -> ADP + 1,2-dianteisoheptadecanoyl-sn-glycerol 3-phosphate | cytosol | 2.7.1.107 | dgkA | -